Model Exported from COBRA Toolbox (hongzhonglu/yeast_GEM_multi_omics_analysis): Inositol phosphate metabolism
Organism: Saccharomyces cerevisiae S288C
48 reactions and 9 genes.

1. 4PP-IP5 depyrophosphorylation to IP6
   4-diphospho-1D-myo-inositol pentakisphosphate + H2O -> H+ + myo-inositol hexakisphosphate + phosphate  (cytoplasm)
   Genes: VIP1 or DDP1
   Note: model.S(601,56) curated (PR #222) | rxnDirection curated (PR #227)

2. 5-diphosphoinositol-1,2,3,4,6-pentakisphosphate diphosphohydrolase
   5-diphospho-1D-myo-inositol pentakisphosphate + H2O -> H+ + myo-inositol hexakisphosphate + phosphate  (cytoplasm)
   Genes: DDP1
   Note: model.S(601,65) curated (PR #222)

3. 5PP-IP5 pyrophosphorylation to 4,5-PP2-IP4
   5-diphospho-1D-myo-inositol pentakisphosphate + 2 H+ + phosphate <-> 4,5-bis(diphospho)-1D-myo-inositol tetrakisphosphate + H2O  (cytoplasm)
   Genes: VIP1

4. 5PP-IP5 pyrophosphorylation to 5,6-PP2-IP4
   5-diphospho-1D-myo-inositol pentakisphosphate + 2 H+ + phosphate <-> 5,6-bis(diphospho)-1D-myo-inositol tetrakisphosphate + H2O  (cytoplasm)
   Genes: VIP1

5. diphosphoinositol-1,3,4,6-tetrakisphosphate diphosphohydrolase
   5,6-bis(diphospho)-1D-myo-inositol tetrakisphosphate + 3 H2O -> 3 H+ + myo-inositol 1,3,4,5,6-pentakisphosphate + 3 phosphate  (cytoplasm)
   Genes: DDP1
   Note: model.S(601,314) curated (PR #222)

6. 6PP-IP5 depyrophosphorylation to IP6
   6-diphospho-1D-myo-inositol pentakisphosphate + H2O -> H+ + myo-inositol hexakisphosphate + phosphate  (cytoplasm)
   Genes: VIP1 or DDP1
   Note: model.S(601,75) curated (PR #222) | rxnDirection curated (PR #227)

7. myo-inositol-1-phosphate synthase
   D-glucose 6-phosphate -> 1D-myo-inositol 1-phosphate  (cytoplasm)
   Genes: INO1

8. myo-inositol 1-phosphatase
   1D-myo-inositol 1-phosphate + H2O -> myo-inositol + phosphate  (cytoplasm)
   Genes: INM2 or INM1

9. PI synthase (1-16:0, 2-16:1), ER membrane
   CDP-diacylglycerol (1-16:0, 2-16:1) + myo-inositol -> 2 H+ + CMP + 1-phosphatidyl-1D-myo-inositol (1-16:0, 2-16:1)  (cytoplasm)
   Genes: PIS1
   Note: model.S(1281,1146) curated (PR #222)

10. PI synthase (1-16:1, 2-16:1), ER membrane
   CDP-diacylglycerol (1-16:1, 2-16:1) + myo-inositol -> 2 H+ + CMP + 1-phosphatidyl-1D-myo-inositol (1-16:1, 2-16:1)  (cytoplasm)
   Genes: PIS1
   Note: model.S(1281,1147) curated (PR #222)

11. PI synthase (1-18:0, 2-16:1), ER membrane
   CDP-diacylglycerol (1-18:0, 2-16:1) + myo-inositol -> 2 H+ + CMP + 1-phosphatidyl-1D-myo-inositol (1-18:0, 2-16:1)  (cytoplasm)
   Genes: PIS1
   Note: model.S(1281,1148) curated (PR #222)

12. PI synthase (1-18:1, 2-16:1), ER membrane
   CDP-diacylglycerol (1-18:1, 2-16:1) + myo-inositol -> 2 H+ + CMP + 1-phosphatidyl-1D-myo-inositol (1-18:1, 2-16:1)  (cytoplasm)
   Genes: PIS1
   Note: model.S(1281,1149) curated (PR #222)

13. PI synthase (1-16:0, 2-18:1), ER membrane
   CDP-diacylglycerol (1-16:0, 2-18:1) + myo-inositol -> 2 H+ + CMP + 1-phosphatidyl-1D-myo-inositol (1-16:0, 2-18:1)  (cytoplasm)
   Genes: PIS1
   Note: model.S(1281,1150) curated (PR #222)

14. PI synthase (1-16:1, 2-18:1), ER membrane
   CDP-diacylglycerol (1-16:1, 2-18:1) + myo-inositol -> 2 H+ + CMP + 1-phosphatidyl-1D-myo-inositol (1-16:1, 2-18:1)  (cytoplasm)
   Genes: PIS1
   Note: model.S(1281,1151) curated (PR #222)

15. PI synthase (1-18:0, 2-18:1), ER membrane
   CDP-diacylglycerol (1-18:0, 2-18:1) + myo-inositol -> 2 H+ + CMP + 1-phosphatidyl-1D-myo-inositol (1-18:0, 2-18:1)  (cytoplasm)
   Genes: PIS1
   Note: model.S(1281,1152) curated (PR #222)

16. PI synthase (1-18:1, 2-18:1), ER membrane
   CDP-diacylglycerol (1-18:1, 2-18:1) + myo-inositol -> 2 H+ + CMP + 1-phosphatidyl-1D-myo-inositol (1-18:1, 2-18:1)  (cytoplasm)
   Genes: PIS1
   Note: model.S(1281,1153) curated (PR #222)

17. phosphatidylinositol 4-kinase (1-16:0, 2-16:1), cell envelope
   H+ + ATP + 1-phosphatidyl-1D-myo-inositol (1-16:0, 2-16:1) -> ADP + 1-phosphatidyl-1D-myo-inositol 4-phosphate (1-16:0, 2-16:1)  (cytoplasm)
   Genes: LSB6 or STT4
   Note: model.S(600,1504) curated (PR #222)

18. PI 4-P 5-kinase (1-16:0, 2-16:1), cell envelope
   H+ + ATP + 1-phosphatidyl-1D-myo-inositol 4-phosphate (1-16:0, 2-16:1) -> ADP + 1-phosphatidyl-1D-myo-inositol 4,5-bisphosphate (1-16:0, 2-16:1)  (cytoplasm)
   Genes: MSS4
   Note: model.S(600,1552) curated (PR #222)

19. phosphatidylinositol 4-kinase (1-16:1, 2-16:1), cell envelope
   H+ + ATP + 1-phosphatidyl-1D-myo-inositol (1-16:1, 2-16:1) -> ADP + 1-phosphatidyl-1D-myo-inositol 4-phosphate (1-16:1, 2-16:1)  (cytoplasm)
   Genes: LSB6 or STT4
   Note: model.S(600,1505) curated (PR #222)

20. PI 4-P 5-kinase (1-16:1, 2-16:1), cell envelope
   H+ + ATP + 1-phosphatidyl-1D-myo-inositol 4-phosphate (1-16:1, 2-16:1) -> ADP + 1-phosphatidyl-1D-myo-inositol 4,5-bisphosphate (1-16:1, 2-16:1)  (cytoplasm)
   Genes: MSS4
   Note: model.S(600,1553) curated (PR #222)

21. phosphatidylinositol 4-kinase (1-18:0, 2-16:1), cell envelope
   H+ + ATP + 1-phosphatidyl-1D-myo-inositol (1-18:0, 2-16:1) -> ADP + 1-phosphatidyl-1D-myo-inositol 4-phosphate (1-18:0, 2-16:1)  (cytoplasm)
   Genes: LSB6 or STT4
   Note: model.S(600,1506) curated (PR #222)

22. PI 4-P 5-kinase (1-18:0, 2-16:1), cell envelope
   H+ + ATP + 1-phosphatidyl-1D-myo-inositol 4-phosphate (1-18:0, 2-16:1) -> ADP + 1-phosphatidyl-1D-myo-inositol 4,5-bisphosphate (1-18:0, 2-16:1)  (cytoplasm)
   Genes: MSS4
   Note: model.S(600,1554) curated (PR #222)

23. phosphatidylinositol 4-kinase (1-18:1, 2-16:1), cell envelope
   H+ + ATP + 1-phosphatidyl-1D-myo-inositol (1-18:1, 2-16:1) -> ADP + 1-phosphatidyl-1D-myo-inositol 4-phosphate (1-18:1, 2-16:1)  (cytoplasm)
   Genes: LSB6 or STT4
   Note: model.S(600,1507) curated (PR #222)

24. PI 4-P 5-kinase (1-18:1, 2-16:1), cell envelope
   H+ + ATP + 1-phosphatidyl-1D-myo-inositol 4-phosphate (1-18:1, 2-16:1) -> ADP + 1-phosphatidyl-1D-myo-inositol 4,5-bisphosphate (1-18:1, 2-16:1)  (cytoplasm)
   Genes: MSS4
   Note: model.S(600,1555) curated (PR #222)

25. phosphatidylinositol 4-kinase (1-16:0, 2-18:1), cell envelope
   H+ + ATP + 1-phosphatidyl-1D-myo-inositol (1-16:0, 2-18:1) -> ADP + 1-phosphatidyl-1D-myo-inositol 4-phosphate (1-16:0, 2-18:1)  (cytoplasm)
   Genes: LSB6 or STT4
   Note: model.S(600,1508) curated (PR #222)

26. PI 4-P 5-kinase (1-16:0, 2-18:1), cell envelope
   H+ + ATP + 1-phosphatidyl-1D-myo-inositol 4-phosphate (1-16:0, 2-18:1) -> ADP + 1-phosphatidyl-1D-myo-inositol 4,5-bisphosphate (1-16:0, 2-18:1)  (cytoplasm)
   Genes: MSS4
   Note: model.S(600,1556) curated (PR #222)

27. phosphatidylinositol 4-kinase (1-16:1, 2-18:1), cell envelope
   H+ + ATP + 1-phosphatidyl-1D-myo-inositol (1-16:1, 2-18:1) -> ADP + 1-phosphatidyl-1D-myo-inositol 4-phosphate (1-16:1, 2-18:1)  (cytoplasm)
   Genes: LSB6 or STT4
   Note: model.S(600,1509) curated (PR #222)

28. PI 4-P 5-kinase (1-16:1, 2-18:1), cell envelope
   H+ + ATP + 1-phosphatidyl-1D-myo-inositol 4-phosphate (1-16:1, 2-18:1) -> ADP + 1-phosphatidyl-1D-myo-inositol 4,5-bisphosphate (1-16:1, 2-18:1)  (cytoplasm)
   Genes: MSS4
   Note: model.S(600,1557) curated (PR #222)

29. phosphatidylinositol 4-kinase (1-18:0, 2-18:1), cell envelope
   H+ + ATP + 1-phosphatidyl-1D-myo-inositol (1-18:0, 2-18:1) -> ADP + 1-phosphatidyl-1D-myo-inositol 4-phosphate (1-18:0, 2-18:1)  (cytoplasm)
   Genes: LSB6 or STT4
   Note: model.S(600,1510) curated (PR #222)

30. PI 4-P 5-kinase (1-18:0, 2-18:1), cell envelope
   H+ + ATP + 1-phosphatidyl-1D-myo-inositol 4-phosphate (1-18:0, 2-18:1) -> ADP + 1-phosphatidyl-1D-myo-inositol 4,5-bisphosphate (1-18:0, 2-18:1)  (cytoplasm)
   Genes: MSS4
   Note: model.S(600,1558) curated (PR #222)

31. phosphatidylinositol 4-kinase (1-18:1, 2-18:1), cell envelope
   H+ + ATP + 1-phosphatidyl-1D-myo-inositol (1-18:1, 2-18:1) -> ADP + 1-phosphatidyl-1D-myo-inositol 4-phosphate (1-18:1, 2-18:1)  (cytoplasm)
   Genes: LSB6 or STT4
   Note: model.S(600,1511) curated (PR #222)

32. PI 4-P 5-kinase (1-18:1, 2-18:1), cell envelope
   H+ + ATP + 1-phosphatidyl-1D-myo-inositol 4-phosphate (1-18:1, 2-18:1) -> ADP + 1-phosphatidyl-1D-myo-inositol 4,5-bisphosphate (1-18:1, 2-18:1)  (cytoplasm)
   Genes: MSS4
   Note: model.S(600,1559) curated (PR #222)

33. phosphatidylinositol 4-kinase (1-16:0, 2-16:1), vacuolar membrane
   H+ + 1-phosphatidyl-1D-myo-inositol (1-16:0, 2-16:1) + ATP -> ADP + 1-phosphatidyl-1D-myo-inositol 4-phosphate (1-16:0, 2-16:1)  (cytoplasm)
   Genes: LSB6
   Note: model.S(1658,1512) curated (PR #222)

34. phosphatidylinositol 4-kinase (1-16:1, 2-16:1), vacuolar membrane
   H+ + ATP + 1-phosphatidyl-1D-myo-inositol (1-16:1, 2-16:1) -> ADP + 1-phosphatidyl-1D-myo-inositol 4-phosphate (1-16:1, 2-16:1)  (cytoplasm)
   Genes: LSB6
   Note: model.S(1658,1513) curated (PR #222)

35. phosphatidylinositol 4-kinase (1-18:0, 2-16:1), vacuolar membrane
   H+ + ATP + 1-phosphatidyl-1D-myo-inositol (1-18:0, 2-16:1) -> ADP + 1-phosphatidyl-1D-myo-inositol 4-phosphate (1-18:0, 2-16:1)  (cytoplasm)
   Genes: LSB6
   Note: model.S(1658,1514) curated (PR #222)

36. phosphatidylinositol 4-kinase (1-18:1, 2-16:1), vacuolar membrane
   H+ + ATP + 1-phosphatidyl-1D-myo-inositol (1-18:1, 2-16:1) -> ADP + 1-phosphatidyl-1D-myo-inositol 4-phosphate (1-18:1, 2-16:1)  (cytoplasm)
   Genes: LSB6
   Note: model.S(1658,1515) curated (PR #222)

37. phosphatidylinositol 4-kinase (1-16:0, 2-18:1), vacuolar membrane
   H+ + ATP + 1-phosphatidyl-1D-myo-inositol (1-16:0, 2-18:1) -> ADP + 1-phosphatidyl-1D-myo-inositol 4-phosphate (1-16:0, 2-18:1)  (cytoplasm)
   Genes: LSB6
   Note: model.S(1658,1516) curated (PR #222)

38. phosphatidylinositol 4-kinase (1-16:1, 2-18:1), vacuolar membrane
   H+ + ATP + 1-phosphatidyl-1D-myo-inositol (1-16:1, 2-18:1) -> ADP + 1-phosphatidyl-1D-myo-inositol 4-phosphate (1-16:1, 2-18:1)  (cytoplasm)
   Genes: LSB6
   Note: model.S(1658,1517) curated (PR #222)

39. phosphatidylinositol 4-kinase (1-18:0, 2-18:1), vacuolar membrane
   H+ + ATP + 1-phosphatidyl-1D-myo-inositol (1-18:0, 2-18:1) -> ADP + 1-phosphatidyl-1D-myo-inositol 4-phosphate (1-18:0, 2-18:1)  (cytoplasm)
   Genes: LSB6
   Note: model.S(1658,1518) curated (PR #222)

40. phosphatidylinositol 4-kinase (1-18:1, 2-18:1), vacuolar membrane
   H+ + ATP + 1-phosphatidyl-1D-myo-inositol (1-18:1, 2-18:1) -> ADP + 1-phosphatidyl-1D-myo-inositol 4-phosphate (1-18:1, 2-18:1)  (cytoplasm)
   Genes: LSB6
   Note: model.S(1658,1519) curated (PR #222)

41. PI 4-P 5-kinase (1-16:0, 2-16:1), nucleus
   ATP + H+ + 1-phosphatidyl-1D-myo-inositol 4-phosphate (1-16:0, 2-16:1) -> ADP + 1-phosphatidyl-1D-myo-inositol 4,5-bisphosphate (1-16:0, 2-16:1)  (cytoplasm)
   Genes: MSS4
   Note: model.S(607,1544) curated (PR #222)

42. PI 4-P 5-kinase (1-16:1, 2-16:1), nucleus
   ATP + H+ + 1-phosphatidyl-1D-myo-inositol 4-phosphate (1-16:1, 2-16:1) -> ADP + 1-phosphatidyl-1D-myo-inositol 4,5-bisphosphate (1-16:1, 2-16:1)  (cytoplasm)
   Genes: MSS4
   Note: model.S(607,1545) curated (PR #222)

43. PI 4-P 5-kinase (1-18:0, 2-16:1), nucleus
   ATP + H+ + 1-phosphatidyl-1D-myo-inositol 4-phosphate (1-18:0, 2-16:1) -> ADP + 1-phosphatidyl-1D-myo-inositol 4,5-bisphosphate (1-18:0, 2-16:1)  (cytoplasm)
   Genes: MSS4
   Note: model.S(607,1546) curated (PR #222)

44. PI 4-P 5-kinase (1-18:1, 2-16:1), nucleus
   ATP + H+ + 1-phosphatidyl-1D-myo-inositol 4-phosphate (1-18:1, 2-16:1) -> ADP + 1-phosphatidyl-1D-myo-inositol 4,5-bisphosphate (1-18:1, 2-16:1)  (cytoplasm)
   Genes: MSS4
   Note: model.S(607,1547) curated (PR #222)

45. PI 4-P 5-kinase (1-16:0, 2-18:1), nucleus
   ATP + H+ + 1-phosphatidyl-1D-myo-inositol 4-phosphate (1-16:0, 2-18:1) -> ADP + 1-phosphatidyl-1D-myo-inositol 4,5-bisphosphate (1-16:0, 2-18:1)  (cytoplasm)
   Genes: MSS4
   Note: model.S(607,1548) curated (PR #222)

46. PI 4-P 5-kinase (1-16:1, 2-18:1), nucleus
   ATP + H+ + 1-phosphatidyl-1D-myo-inositol 4-phosphate (1-16:1, 2-18:1) -> ADP + 1-phosphatidyl-1D-myo-inositol 4,5-bisphosphate (1-16:1, 2-18:1)  (cytoplasm)
   Genes: MSS4
   Note: model.S(607,1549) curated (PR #222)

47. PI 4-P 5-kinase (1-18:0, 2-18:1), nucleus
   ATP + H+ + 1-phosphatidyl-1D-myo-inositol 4-phosphate (1-18:0, 2-18:1) -> ADP + 1-phosphatidyl-1D-myo-inositol 4,5-bisphosphate (1-18:0, 2-18:1)  (cytoplasm)
   Genes: MSS4
   Note: model.S(607,1550) curated (PR #222)

48. PI 4-P 5-kinase (1-18:1, 2-18:1), nucleus
   ATP + H+ + 1-phosphatidyl-1D-myo-inositol 4-phosphate (1-18:1, 2-18:1) -> ADP + 1-phosphatidyl-1D-myo-inositol 4,5-bisphosphate (1-18:1, 2-18:1)  (cytoplasm)
   Genes: MSS4
   Note: model.S(607,1551) curated (PR #222)